One subsystem of SRR9219929.asm1 (Gibbons-Lab/2021_microbiome_course_data), a genome-scale metabolic model of an organism or community that the file does not name: 8 reactions and 7 genes.
The model file names no subsystems; reactions are grouped by the subsystem or pathway that their identifiers have in BiGG, VMH, KEGG or MetaCyc, so a group may be only a fragment of its pathway.

- ATP + D-Galactose → ADP + D-Galactose 6-phosphate + H+ in the cytosol. A6PAG, encoded by k141_207_10.
- ATP + Beta D-Galactose → ADP + D-Galactose 6-phosphate + H+ in the cytosol. A6PAG2, encoded by k141_207_10.
- ATP + Beta-D-fructose → ADP + D-Fructose 6-phosphate + H+ in the cytosol. ABFPT2, no gene assigned.
- CTP + D-Fructose 6-phosphate → CDP + D-Fructose 1,6-bisphosphate + H+ in the cytosol. CD6P, encoded by k141_168_30 or k141_280_39.
- D-Fructose 6-phosphate + ITP → D-Fructose 1,6-bisphosphate + H+ + IDP in the cytosol. ID6P, encoded by k141_168_30 or k141_280_39.
- D-Fructose 6-phosphate + UTP → D-Fructose 1,6-bisphosphate + H+ + UDP in the cytosol. UTP:D-fructose-6-phosphate 1-phosphotransferase EC:2.7.1.11, encoded by k141_168_30 or k141_280_39.
- D-Fructose 1-phosphate ⇌ Dihydroxyacetone phosphate + D-Glyceraldehyde in the cytosol. D Fructose 1 phosphate D glyceraldehyde 3 phosphate lyase (EC 4.1.2.13), encoded by k141_352_12.
- NAD+ + D-Sorbitol → D-Fructose + H+ + NADH in the cytosol. D sorbitol dehydrogenase  D fructose producing (EC 1.1.1.14, 1.1.1.15), encoded by k141_196_13 or k141_24_6 or k141_74_27.

Genes: k141_207_10, k141_168_30, k141_280_39, k141_352_12, k141_196_13, k141_24_6, k141_74_27

Subsystem: Fructose and mannose metabolism